Nucleotide interconversion in Enterococcus faecalis 2630V05
Subsystem of AGORA2 Enterococcus faecalis 2630V05, a genome-scale metabolic model of Enterococcus faecalis 2630V05, version 2.01. It holds 67 reactions and 34 genes.

1. 2,3-Cyclic UMP 3-nucleotidohydrolase, EC 3.1.4.16
   2,3-cyclic UMP(1-) + H2O → 3-UMP(2-) + H+  (cytosol)
   Genes: Q9M_RS17520 or Q9M_RS15010
   MetaNetX MNXR34

2. 2,3-Cyclic CMP 3-nucleotidohydrolase, EC 3.1.4.16
   2,3-Cyclic CMP + H2O → 3-cmp + H+  (cytosol)
   Genes: Q9M_RS15010 or Q9M_RS17520
   MetaNetX MNXR35

3. 2,3-Cyclic AMP 3-nucleotidohydrolase, EC 3.1.4.16
   2,3-Cyclic AMP + H2O → 3-AMP(2-) + H+  (cytosol)
   Genes: Q9M_RS17520 or Q9M_RS15010
   MetaNetX MNXR36

4. 2,3-Cyclic GMP 3-nucleotidohydrolase, EC 3.1.4.16
   2,3-Cyclic GMP + H2O → 3-GMP + H+  (cytosol)
   Genes: Q9M_RS17520 or Q9M_RS15010
   MetaNetX MNXR37

5. Adenylate Kinase, EC 2.7.4.3
   AMP + ATP ⇌ 2 ADP  (cytosol)
   Genes: 1151196.3.2374_17.peg
   Rhea 12976; KEGG R00127; MetaNetX MNXR95450

6. adenylate kinase (Inorganic triphosphate), EC 2.7.4.3
   AMP + triphosphate(5-) ⇌ ADP + Diphosphate  (cytosol)
   Genes: Q9M_RS15565
   MetaNetX MNXR480

7. Adentylate Kinase (GTP), EC 2.7.4.10, 2.7.4.4
   AMP + GTP ⇌ ADP + GDP  (cytosol)
   Genes: 1151196.3.2374_17.peg
   MetaNetX MNXR95452

8. Adenylate Cyclase, EC 4.6.1.1
   ATP → 3,5-cyclic AMP(1-) + Diphosphate  (cytosol)
   Genes: Q9M_RS10410 or Q9M_RS10410
   Rhea 15392; KEGG R00089; MetaNetX MNXR95444

9. ADPribose Diphosphatase, EC 3.6.1.13
   ADPribose + H2O → AMP + 2 H+ + alpha-D-Ribose 5-phosphate  (cytosol)
   Genes: Q9M_RS10535
   MetaNetX MNXR95480

10. 3, 5-Bisphosphate Nucleotidase, EC 3.1.3.7, 3.1.3.97
   H2O + adenosine 3,5-bismonophosphate(4-) → AMP + phosphate  (cytosol)
   Rhea 10043; KEGG R00188; MetaNetX MNXR96321

11. ATPcytidine 5-Phosphotransferase, EC 2.7.1.213, 2.7.1.48
   ATP + Cytidine → ADP + CMP + H+  (cytosol)
   Genes: Q9M_RS12980
   Rhea 24677; KEGG R00513; MetaNetX MNXR97041

12. cytidine kinase (GTP), EC 2.7.1.213, 2.7.1.48
   Cytidine + GTP → CMP + GDP + H+  (cytosol)
   Genes: Q9M_RS12980
   Rhea 28165; KEGG R00517; MetaNetX MNXR97042

13. Cytidylate Kinase (CMP), EC 2.7.4.14, 2.7.4.25
   ATP + CMP ⇌ ADP + CDP  (cytosol)
   Genes: Q9M_RS05920
   Rhea 11603; KEGG R00512; MetaNetX MNXR97047

14. adenylate kinase (CTP)
   AMP + CTP ⇌ ADP + CDP  (cytosol)
   Genes: 1151196.3.2374_17.peg

15. Nucleoside-Diphosphate Kinase (ATP:CDP), EC 2.7.4.6
   ATP + CDP ⇌ ADP + CTP  (cytosol)
   Genes: Q9M_RS14270
   Rhea 25240; KEGG R00570; MetaNetX MNXR101936

16. ribonucleoside-triphosphate reductase (CTP), EC 1.17.4.2
   CTP + Reduced thioredoxin → dCTP + H2O + Oxidized thioredoxin  (cytosol)
   Genes: Q9M_RS10795
   KEGG R02022; MetaNetX MNXR104076

17. adenylate kinase (dCTP)
   AMP + dCTP ⇌ ADP + dCDP  (cytosol)
   Genes: 1151196.3.2374_17.peg

18. Cytidylate Kinase (dCMP), EC 2.7.4.13, 2.7.4.14, 2.7.4.25
   ATP + dCMP ⇌ ADP + dCDP  (cytosol)
   Genes: Q9M_RS05920
   Rhea 25097; KEGG R01665; MetaNetX MNXR97053

19. Nucleoside-Diphosphate Kinase (ATP:dCDP), EC 2.7.4.6
   ATP + dCDP ⇌ ADP + dCTP  (cytosol)
   Genes: Q9M_RS14270
   Rhea 27681; KEGG R02326; MetaNetX MNXR101939

20. Ribonucleoside-Diphosphate Reductase (CDP), EC 1.17.4.1
   CDP + Reduced thioredoxin → dCDP + H2O + Oxidized thioredoxin  (cytosol)
   Genes: (Q9M_RS05630 or Q9M_RS12050) and Q9M_RS12045 and Q9M_RS12040
   KEGG R02024; MetaNetX MNXR104064

21. Deoxyuridine Kinase (ATP:Deoxyuridine), EC 2.7.1.145, 2.7.1.21
   ATP + Deoxyuridine → ADP + dUMP + H+  (cytosol)
   Genes: Q9M_RS09875
   Rhea 28209; KEGG R02099; MetaNetX MNXR97817

22. Thymidylate Synthase, EC 2.1.1.45
   dUMP + 5,10-Methylenetetrahydrofolate → 7,8-Dihydrofolate + dTMP  (cytosol)
   Genes: 1151196.3.492_20.peg
   KEGG R02101; MetaNetX MNXR104889

23. DTMP Kinase, EC 2.7.4.12, 2.7.4.13, 2.7.4.9
   ATP + dTMP → ADP + dTDP  (cytosol)
   Genes: Q9M_RS10845
   Rhea 13520; KEGG R02094; MetaNetX MNXR97804

24. adenylate kinase (dTTP)
   AMP + dTTP ⇌ ADP + dTDP  (cytosol)
   Genes: 1151196.3.2374_17.peg

25. Nucleoside-Diphosphate Kinase (ATP:dTDP), EC 2.7.4.6
   ATP + dTDP ⇌ ADP + dTTP  (cytosol)
   Genes: Q9M_RS14270
   Rhea 27685; KEGG R02093; MetaNetX MNXR101937

26. Deoxyuridine Phosphorylase, EC 2.4.2.1, 2.4.2.2, 2.4.2.3, 2.4.2.4
   Deoxyuridine + phosphate ⇌ 2-Deoxy-D-ribose 1-phosphate + uracil  (cytosol)
   Genes: (Q9M_RS15375 or Q9M_RS15380) or Q9M_RS15320
   Rhea 22827; KEGG R02484; MetaNetX MNXR97818

27. Nucleoside-Diphosphate Kinase (ATP:GDP), EC 2.7.4.6
   ATP + GDP ⇌ ADP + GTP  (cytosol)
   Genes: Q9M_RS14270
   Rhea 27689; KEGG R00330; MetaNetX MNXR96119

28. Nucleoside-Diphosphate Kinase (ATP:UDP), EC 2.7.4.6
   ATP + UDP ⇌ ADP + UTP  (cytosol)
   Genes: 1151196.3.2119_16.peg
   Rhea 25101; KEGG R00156; MetaNetX MNXR101935

29. CTP Synthase (NH3), EC 6.3.4.2
   ATP + Ammonium + UTP → ADP + CTP + 2 H+ + phosphate  (cytosol)
   Genes: Q9M_RS04295
   Rhea 16600; KEGG R00571; MetaNetX MNXR96944

30. UTPcytidine 5-phosphotransferase, EC 2.7.1.48
   Cytidine + UTP → CMP + H+ + UDP  (cytosol)
   Genes: Q9M_RS12980
   MetaNetX MNXR73672

31. ribonucleoside-triphosphate reductase (UTP), EC 1.17.4.2
   Reduced thioredoxin + UTP → dUTP + H2O + Oxidized thioredoxin  (cytosol)
   Genes: Q9M_RS10795
   KEGG R02023; MetaNetX MNXR104079

32. adenylate kinase (dUTP)
   AMP + dUTP ⇌ ADP + dUDP  (cytosol)
   Genes: 1151196.3.2374_17.peg

33. Nucleoside-Diphosphate Kinase (ATP:dUDP), EC 2.7.4.6
   ATP + dUDP ⇌ ADP + dUTP  (cytosol)
   Genes: Q9M_RS14270
   Rhea 28585; KEGG R02331; MetaNetX MNXR101938

34. Uridine triphosphate:AMP phosphotransferase, EC 2.7.4.10
   AMP + UTP ⇌ ADP + UDP  (cytosol)
   Genes: 1151196.3.2374_17.peg
   MetaNetX MNXR73615

35. 5-Nucleotidase (AMP), EC 3.1.3.5
   AMP + H2O → Adenosine + phosphate  (cytosol)
   Genes: Q9M_RS15010
   Rhea 29378; KEGG R00183; MetaNetX MNXR102037

36. Purine-Nucleoside Phosphorylase (Adenosine), EC 2.4.2.1
   Adenosine + phosphate ⇌ Adenine + alpha-D-Ribose 1-phosphate  (cytosol)
   Genes: Q9M_RS15380 or Q9M_RS15375
   Rhea 27645; KEGG R01561; MetaNetX MNXR103343

37. adenine deaminase, EC 3.5.4.2
   Adenine + H2O + H+ → Hypoxanthine + Ammonium  (cytosol)
   Genes: Q9M_RS04660
   Rhea 23691; KEGG R01244; MetaNetX MNXR95443

38. hypoxanthine dehydrogenase, EC 1.17.1.4
   H2O + Hypoxanthine + NAD+ → H+ + NADH + Xanthine  (cytosol)
   Genes: Q9M_RS09945 or Q9M_RS09945
   Rhea 24673; KEGG R01768; MetaNetX MNXR100747

39. Purine-Nucleoside Phosphorylase (Xanthosine), EC 2.4.2.-, 2.4.2.1
   phosphate + xanthosine ⇌ alpha-D-Ribose 1-phosphate + Xanthine  (cytosol)
   Genes: Q9M_RS15380 or Q9M_RS15375
   Rhea 27641; KEGG R02297; MetaNetX MNXR103349

40. Ribonucleoside-Diphosphate Reductase (ADP), EC 1.17.4.1
   ADP + Reduced thioredoxin → dADP + H2O + Oxidized thioredoxin  (cytosol)
   Genes: Q9M_RS12040 and Q9M_RS12045 and (Q9M_RS12050 or Q9M_RS05630)
   KEGG R02017; MetaNetX MNXR104060

41. adenylate kinase (dATP)
   AMP + dATP ⇌ ADP + dADP  (cytosol)
   Genes: 1151196.3.2374_17.peg

42. guanylate kinase (GMPdATP), EC 2.7.4.8
   dATP + GMP ⇌ dADP + GDP  (cytosol)
   Genes: Q9M_RS10065 or Q9M_RS16495
   MetaNetX MNXR69139

43. Nucleoside-Diphosphate Kinase (ATP:dADP), EC 2.7.4.6
   ATP + dADP ⇌ ADP + dATP  (cytosol)
   Genes: Q9M_RS14270
   Rhea 27677; KEGG R01137; MetaNetX MNXR101940

44. ATP:AMP Phosphotransferase Ec:2.7.4.11
   ATP + dAMP(2-) ⇌ ADP + dADP  (cytosol)
   Genes: Q9M_RS15565
   MetaNetX MNXR68634

45. Ribonucleoside-Diphosphate Reductase (GDP), EC 1.17.4.1
   GDP + Reduced thioredoxin → dGDP + H2O + Oxidized thioredoxin  (cytosol)
   Genes: Q9M_RS12040 and Q9M_RS12045 and (Q9M_RS12050 or Q9M_RS05630)
   KEGG R02019; MetaNetX MNXR104062

46. adenylate kinase (dGTP)
   AMP + dGTP ⇌ ADP + dGDP  (cytosol)
   Genes: 1151196.3.2374_17.peg

47. Deoxyguanylate Kinase (dGMP:ATP), EC 2.7.4.12, 2.7.4.13, 2.7.4.8
   ATP + dGMP ⇌ ADP + dGDP  (cytosol)
   Genes: Q9M_RS16495 or Q9M_RS10065
   Rhea 12700; KEGG R02090; MetaNetX MNXR97320

48. Nucleoside-Diphosphate Kinase (ATP:dGDP), EC 2.7.4.6
   ATP + dGDP ⇌ ADP + dGTP  (cytosol)
   Genes: Q9M_RS14270
   Rhea 27693; KEGG R01857; MetaNetX MNXR96118

49. Ribonucleoside-Diphosphate Reductase (UDP), EC 1.17.4.1
   Reduced thioredoxin + UDP → dUDP + H2O + Oxidized thioredoxin  (cytosol)
   Genes: (Q9M_RS12050 or Q9M_RS05630) and Q9M_RS12045 and Q9M_RS12040
   KEGG R02018; MetaNetX MNXR104066

50. ribonucleoside-triphosphate reductase (ATP), EC 1.17.4.2
   ATP + Reduced thioredoxin → dATP + H2O + Oxidized thioredoxin  (cytosol)
   Genes: Q9M_RS10795
   KEGG R02014; MetaNetX MNXR104070

51. ribonucleoside-triphosphate reductase (GTP), EC 1.17.4.2
   GTP + Reduced thioredoxin → dGTP + H2O + Oxidized thioredoxin  (cytosol)
   Genes: Q9M_RS10795
   KEGG R02020; MetaNetX MNXR104073

52. Thymidine Kinase (ATP:Thymidine), EC 2.7.1.145, 2.7.1.21
   ATP + Thymidine → ADP + dTMP + H+  (cytosol)
   Genes: Q9M_RS09875
   KEGG R01567; MetaNetX MNXR104885

53. uridylate kinase (UMP), EC 2.7.4.22
   ATP + UMP → ADP + UDP  (cytosol)
   Genes: 1151196.3.1146_15.peg

54. Adenylosuccinate Synthase, EC 6.3.4.4
   L-aspartate + GTP + IMP → N6-(1,2-Dicarboxyethyl)-AMP + GDP + 2 H+ + phosphate  (cytosol)
   Genes: 1151196.3.2222.peg
   Rhea 15756; KEGG R01135; MetaNetX MNXR95495

55. ITPcytidine 5-phosphotransferase, EC 2.7.4.14
   Cytidine + ITP(3-) → CMP + H+ + IDP(3-)  (cytosol)
   Genes: Q9M_RS05920
   MetaNetX MNXR73711

56. Nucleoside-Diphosphate Kinase (ATP:IDP), EC 2.7.4.6
   ATP + IDP(3-) ⇌ ADP + ITP(3-)  (cytosol)
   Genes: Q9M_RS14270
   Rhea 30350; KEGG R00722; MetaNetX MNXR101941

57. Deoxyadenosine Deaminase, EC 3.5.4.4
   2-deoxyadenosine + H2O + H+ → Deoxyinosine + Ammonium  (cytosol)
   Genes: Q9M_RS15310
   Rhea 28193; KEGG R02556; MetaNetX MNXR97076

58. Deoxyadenosine Kinase, EC 2.7.1.145, 2.7.1.74, 2.7.1.76
   ATP + 2-deoxyadenosine → ADP + dAMP(2-) + H+  (cytosol)
   Genes: Q9M_RS12620 and Q9M_RS12620
   Rhea 23455; KEGG R02089; MetaNetX MNXR97079

59. 5-Nucleotidase (dAMP), EC 3.1.3.5, 3.1.3.89
   dAMP(2-) + H2O → 2-deoxyadenosine + phosphate  (cytosol)
   Genes: Q9M_RS15010
   Rhea 29374; KEGG R02088; MetaNetX MNXR102036

60. Guanylate Kinase (GMP:ATP), EC 2.7.4.8
   ATP + GMP ⇌ ADP + GDP  (cytosol)
   Genes: Q9M_RS16495 or Q9M_RS10065
   Rhea 20783; KEGG R00332; MetaNetX MNXR100144

61. GMP Reductase, EC 1.7.1.7
   GMP + 2 H+ + NADPH → IMP + NADP+ + Ammonium  (cytosol)
   Genes: 1151196.3.1175.peg
   Rhea 17188; KEGG R01134; MetaNetX MNXR100382

62. IMP Dehydrogenase, EC 1.1.1.205
   H2O + IMP + NAD+ → H+ + NADH + Xanthosine 5-phosphate  (cytosol)
   Genes: 1151196.3.2319_19.peg or 1151196.3.917_19.peg
   Rhea 11711; KEGG R01130; MetaNetX MNXR100830

63. GMP Synthase, EC 6.3.5.2
   ATP + L-glutamine + H2O + Xanthosine 5-phosphate → AMP + L-glutamate + GMP + 2 H+ + Diphosphate  (cytosol)
   Genes: 1151196.3.2138_17.peg
   Rhea 11683; KEGG R01231; MetaNetX MNXR100384

64. 5-Nucleotidase (GMP), EC 3.1.3.5
   GMP + H2O → Guanosine + phosphate  (cytosol)
   Genes: Q9M_RS15010
   Rhea 27717; KEGG R01227; MetaNetX MNXR100381

65. 5-Nucleotidase (XMP), EC 3.1.3.5
   H2O + Xanthosine 5-phosphate → phosphate + xanthosine  (cytosol)
   Genes: Q9M_RS15010
   Rhea 28533; KEGG R02719; MetaNetX MNXR102029

66. 5-Nucleotidase (dGMP), EC 3.1.3.5, 3.1.3.89
   dGMP + H2O → Deoxyguanosine + phosphate  (cytosol)
   Genes: Q9M_RS15010
   Rhea 29382; KEGG R01968; MetaNetX MNXR102038

67. ATP:Deoxyguanosine 5-Phosphotransferase, EC 2.7.1.113
   ATP + Deoxyguanosine → ADP + dGMP + H+  (cytosol)
   Genes: Q9M_RS12620 and Q9M_RS12620
   MetaNetX MNXR1527

Genes: Q9M_RS17520, Q9M_RS15010, Q9M_RS04660, 1151196.3.2374_17.peg, Q9M_RS15565, Q9M_RS10410, Q9M_RS10535, 1151196.3.2222.peg, Q9M_RS04295, Q9M_RS12980, Q9M_RS05920, Q9M_RS15310, Q9M_RS12620, Q9M_RS16495, Q9M_RS10065, Q9M_RS10845, Q9M_RS09875, Q9M_RS15375, Q9M_RS15380, Q9M_RS15320, 1151196.3.1175.peg, 1151196.3.2138_17.peg, Q9M_RS09945, 1151196.3.2319_19.peg, 1151196.3.917_19.peg, Q9M_RS14270, 1151196.3.2119_16.peg, Q9M_RS12040, Q9M_RS12045, Q9M_RS12050, Q9M_RS05630, Q9M_RS10795, 1151196.3.492_20.peg, 1151196.3.1146_15.peg